biotin-carboxyl carrier protein assembly in an organism that the file does not name
Subsystem of halo_metacyc_kegg (Halo-GEM), a genome-scale metabolic model of an organism that the file does not name. It holds 3 reactions and 4 genes.

- ATP + 3-methylcrotonoyl-CoA-carboxylase-lysine + biotin => AMP + BCCP-biotin-L-lysine + diphosphate + H+ in the system. biotin--[acetyl-CoA carboxylase] synthetase;biotin-[acetyl-CoA-carboxylase] ligase (EC 6.3.4.15), encoded by TD01GL000171.
- ATP + hydrogencarbonate + a [BCCP dimer]-N6-biotinyl-L-lysine => ADP + H+ + phosphate + a [BCCP dimer]-N6-carboxybiotinyl-L-lysine in the system. biotin carboxylase (EC 6.3.4.14), encoded by TD01GL002043.
- acetyl-CoA + a [BCCP dimer]-N6-carboxybiotinyl-L-lysine => malonyl-CoA + a [BCCP dimer]-N6-biotinyl-L-lysine in the system. acetyl-CoA carboxylase;biotin carboxylase;acetyl/propionyl-coa carboxylase alpha chain;acetyl-CoA carboxyltransferase;acetyl CoA carboxytransferase;acetyl-CoA carboxytransferase (EC 2.1.3.15), encoded by TD01GL000539 or TD01GL001636.